Citrate cycle (TCA cycle) in Desulfomonile tiedjei (strain ATCC 49306 / DSM 6799 / DCB-1)
Subsystem of Path2Models BMID000000142679, a genome-scale metabolic model of Desulfomonile tiedjei (strain ATCC 49306 / DSM 6799 / DCB-1). It holds 26 reactions and 56 genes.
The model assigns no subsystems; reactions are grouped by the KEGG pathway of their KEGG reaction, so a group may be only a fragment of its pathway. Arrows are two-way because the pipeline did not curate directions.

- H(+) + oxalatosuccinate(3-) <=> CO(2) + 2-oxoglutarate in the intracellular. oxalosuccinate carboxy-lyase (2-oxoglutarate-forming) (EC 1.1.1.41, 1.1.1.42, 4.1.1.-), encoded by Desti_4253.
- 2 H(+) + CO(2) + 2 reduced ferredoxin + succinyl-CoA(5-) <=> CoA + 2 oxidized ferredoxin + 2-oxoglutarate in the intracellular. 2-oxoglutarate:ferredoxin oxidoreductase (decarboxylating) (EC 1.2.7.3), encoded by Desti_0011 or Desti_0012 or Desti_0013 or Desti_0014 or Desti_0860 or Desti_0861 or Desti_0862 or Desti_3038 or Desti_3039 or Desti_3040 or Desti_3041 or Desti_3758 or Desti_3759 or Desti_0240 or Desti_0755 or Desti_1340.
- NAD(+) + isocitrate(3-) <=> NADH(2-) + CO(2) + 2-oxoglutarate in the intracellular. Isocitrate:NAD+ oxidoreductase (decarboxylating) (EC 1.1.1.286, 1.1.1.41), encoded by Desti_4253.
- 2 H(+) + 2-oxoglutarate + Thiamine diphosphate <=> CO(2) + 3-Carboxy-1-hydroxypropyl-ThPP in the intracellular. R00621 (EC 1.2.4.2), encoded by Desti_0011 or Desti_0012 or Desti_0013 or Desti_0014 or Desti_0240 or Desti_0755 or Desti_0860 or Desti_0861 or Desti_0862 or Desti_1340 or Desti_3038 or Desti_3039 or Desti_3040 or Desti_3041 or Desti_3758 or Desti_3759.
- [Dihydrolipoyllysine-residue succinyltransferase] S-succinyldihydrolipoyllysine + Thiamine diphosphate <=> 3-Carboxy-1-hydroxypropyl-ThPP + Enzyme N6-(lipoyl)lysine in the intracellular. R03316 (EC 1.2.4.2), encoded by Desti_0011 or Desti_0012 or Desti_0013 or Desti_0014 or Desti_0240 or Desti_0755 or Desti_0860 or Desti_0861 or Desti_0862 or Desti_1340 or Desti_3038 or Desti_3039 or Desti_3040 or Desti_3041 or Desti_3758 or Desti_3759.
- H(+) + [Dihydrolipoyllysine-residue acetyltransferase] S-acetyldihydrolipoyllysine + Thiamine diphosphate <=> 2-Hydroxyethyl-ThPP + Enzyme N6-(lipoyl)lysine in the intracellular. R03270 (EC 1.2.4.1), encoded by Desti_0751 or Desti_0752 or Desti_1342 or Desti_1343 or Desti_0240 or Desti_0755 or Desti_0756 or Desti_1340 or Desti_1341 or Desti_2540 or Desti_2541 or Desti_2542 or Desti_2543 or Desti_5623 or Desti_5624 or Desti_5625 or Desti_5626.
- H(+) + H(+) + pyruvate + Thiamine diphosphate <=> CO(2) + 2-Hydroxyethyl-ThPP in the intracellular. pyruvate:thiamin diphosphate acetaldehydetransferase (decarboxylating) (EC 1.2.4.1, 2.2.1.6, 4.1.1.1), encoded by Desti_0751 or Desti_0752 or Desti_1342 or Desti_1343 or Desti_0050 or Desti_0051 or Desti_4903 or Desti_0240 or Desti_0755 or Desti_0756 or Desti_1340 or Desti_1341 or Desti_2540 or Desti_2541 or Desti_2542 or Desti_2543 or Desti_5623 or Desti_5624 or Desti_5625 or Desti_5626.
- H(+) + oxaloacetate + GTP <=> CO(2) + GDP(2-) + phosphoenolpyruvate in the intracellular. GTP:oxaloacetate carboxy-lyase (adding GTP;phosphoenolpyruvate-forming) (EC 4.1.1.32), encoded by Desti_0357.
- H(+) + CO(2) + phosphoenolpyruvate + IDP <=> ITP(3-) + oxaloacetate in the intracellular. ITP:oxaloacetate carboxy-lyase (adding ITP; phosphoenolpyruvate-forming) (EC 4.1.1.32, 4.1.1.49), encoded by Desti_0357.
- H(+) + phosphate + IDP + succinyl-CoA(5-) <=> CoA + succinate(2-) + ITP(3-) in the intracellular. Succinate:CoA ligase (IDP-forming) (EC 6.2.1.4), encoded by Desti_4047 or Desti_4048.
- ADP + phosphate + succinyl-CoA(5-) <=> CoA + succinate(2-) + ATP in the intracellular. Succinate:CoA ligase (ADP-forming) (EC 6.2.1.4, 6.2.1.5), encoded by Desti_4047 or Desti_4048.
- H(+) + CoA + succinate(2-) + GTP <=> GDP(2-) + phosphate + succinyl-CoA(5-) in the intracellular. Succinate:CoA ligase (GDP-forming) (EC 6.2.1.4), encoded by Desti_4047 or Desti_4048.
- dihydrolipoylprotein + succinyl-CoA(5-) <=> CoA + [Dihydrolipoyllysine-residue succinyltransferase] S-succinyldihydrolipoyllysine in the intracellular. succinyl-CoA:enzyme N6-(dihydrolipoyl)lysine S-succinyltransferase (EC 2.3.1.61), encoded by Desti_0011 or Desti_0012 or Desti_0013 or Desti_0014 or Desti_0240 or Desti_0755 or Desti_0860 or Desti_0861 or Desti_0862 or Desti_1340 or Desti_3038 or Desti_3039 or Desti_3040 or Desti_3041 or Desti_3758 or Desti_3759.
- succinate(2-) + Ubiquinone <=> Ubiquinol + fumarate(2-) in the intracellular. Succinate:ubiquinone oxidoreductase (EC 1.3.5.1), encoded by Desti_1887 or Desti_1888 or Desti_2611 or Desti_2612 or Desti_3249 or Desti_3491 or Desti_4517.
- H2O + fumarate(2-) <=> (S)-malate in the intracellular. (S)-malate hydro-lyase (fumarate-forming) (EC 4.2.1.2), encoded by Desti_1892 or Desti_3757 or Desti_5538 or Desti_5539.
- H(+) + NADH(2-) + oxaloacetate <=> NAD(+) + (S)-malate in the intracellular. (S)-malate:NAD+ oxidoreductase (EC 1.1.1.299, 1.1.1.37, 1.1.1.38), encoded by Desti_3839.
- H(+) + NADH(2-) + Enzyme N6-(lipoyl)lysine <=> dihydrolipoylprotein + NAD(+) in the intracellular. enzyme N6-(dihydrolipoyl)lysine:NAD+ oxidoreductase (EC 1.8.1.4), encoded by Desti_0240 or Desti_0755 or Desti_1340 or Desti_0011 or Desti_0012 or Desti_0013 or Desti_0014 or Desti_0860 or Desti_0861 or Desti_0862 or Desti_3038 or Desti_3039 or Desti_3040 or Desti_3041 or Desti_3758 or Desti_3759 or Desti_0751 or Desti_0752 or Desti_0756 or Desti_1341 or Desti_1342 or Desti_1343 or Desti_2540 or Desti_2541 or Desti_2542 or Desti_2543 or Desti_5623 or Desti_5624 or Desti_5625 or Desti_5626.
- dihydrolipoylprotein + acetyl-CoA(4-) <=> CoA + [Dihydrolipoyllysine-residue acetyltransferase] S-acetyldihydrolipoyllysine in the intracellular. acetyl-CoA:enzyme N6-(dihydrolipoyl)lysine S-acetyltransferase (EC 2.3.1.12), encoded by Desti_0756 or Desti_1341 or Desti_0240 or Desti_0751 or Desti_0752 or Desti_0755 or Desti_1340 or Desti_1342 or Desti_1343 or Desti_2540 or Desti_2541 or Desti_2542 or Desti_2543 or Desti_5623 or Desti_5624 or Desti_5625 or Desti_5626.
- H2O + acetyl-CoA(4-) + oxaloacetate <=> H(+) + CoA + citrate in the intracellular. acetyl-CoA:oxaloacetate C-acetyltransferase (thioester-hydrolysing) (EC 2.3.3.1, 2.3.3.3, 4.1.3.7), encoded by Desti_2613 or Desti_5089.
- H2O + cis-aconitate(3-) <=> citrate in the intracellular. citrate hydro-lyase (cis-aconitate-forming) (EC 4.2.1.3, 4.2.1.4), encoded by Desti_1767.
- CoA + citrate + ATP <=> acetyl-CoA(4-) + oxaloacetate + ADP + phosphate in the intracellular. acetyl-CoA:oxaloacetate C-acetyltransferase [(pro-S)-carboxymethyl-forming, ADP-phosphorylating] (EC 2.3.3.8, 4.1.3.6), encoded by Desti_2613 or Desti_5089.
- H(+) + CO(2) + reduced ferredoxin + acetyl-CoA(4-) <=> CoA + oxidized ferredoxin + pyruvate in the intracellular. pyruvate:ferredoxin 2-oxidoreductase (CoA-acetylating) (EC 1.2.7.-, 1.2.7.1), encoded by Desti_2540 or Desti_2541 or Desti_2542 or Desti_2543 or Desti_5623 or Desti_5624 or Desti_5625 or Desti_5626 or Desti_0240 or Desti_0751 or Desti_0752 or Desti_0755 or Desti_0756 or Desti_1340 or Desti_1341 or Desti_1342 or Desti_1343 or Desti_2141 or Desti_2378.
- pyruvate + ATP + bicarbonate <=> H(+) + oxaloacetate + ADP + phosphate in the intracellular. Pyruvate:carbon-dioxide ligase (ADP-forming) (EC 6.4.1.1), encoded by Desti_2355 or Desti_4219.
- CO(2) + ADP + phosphoenolpyruvate <=> ATP + oxaloacetate in the intracellular. ATP:oxaloacetate carboxy-lyase (transphosphorylating;phosphoenolpyruvate-forming) (EC 4.1.1.49), encoded by Desti_0357.
- H(+) + oxalatosuccinate(3-) + NADPH <=> NADP(+) + isocitrate(3-) in the intracellular. Isocitrate:NADP+ oxidoreductase (EC 1.1.1.42), encoded by Desti_4253.
- H2O + cis-aconitate(3-) <=> isocitrate(3-) in the intracellular. isocitrate hydro-lyase (cis-aconitate-forming) (EC 4.2.1.3), encoded by Desti_1767.